Lysine biosynthesis in Schwartzia succinivorans
Subsystem of 55507.0 (lanl/friendlyNets), a genome-scale metabolic model of Schwartzia succinivorans. It holds 9 reactions and 6 genes.
The model file names no subsystems; reactions are grouped by the subsystem or pathway that their identifiers have in BiGG, VMH, KEGG or MetaCyc, so a group may be only a fragment of its pathway.

- meso-2,6-Diaminopimelate + UDP-N-acetylmuramoyl-L-alanyl-D-glutamate + ATP => ADP + Phosphate + H+ + UDP-N-acetylmuramoyl-L-alanyl-D-gamma-glutamyl-meso-2-6-diaminopimelate in the cytosol. UDP-N-acetylmuramoyl-L-alanyl-D-glutamate:(L)-meso-2,6-diaminoheptanedioate gamma-ligase (ADP-forming) (EC 6.3.2.13), encoded by MBE6096036.1.
- ATP + Ala-Ala + UDP-N-acetylmuramoyl-L-alanyl-D-gamma-glutamyl-meso-2-6-diaminopimelate => ADP + Phosphate + H+ + UDP-N-acetylmuramoyl-L-alanyl-D-glutamyl-6-carboxy-L-lysyl-D-alanyl- D-alanine in the cytosol. UDP-N-acetylmuramoyl-L-alanyl-D-glutamyl-meso-2,6-diaminoheptanedioate:D-alanyl-D-alanine ligase(ADP-forming) (EC 6.3.2.10, 6.3.2.15), encoded by MBE6096035.1.
- H+ + meso-2,6-Diaminopimelate => L-Lysine + CO2 in the cytosol. meso-2,6-diaminoheptanedioate carboxy-lyase (L-lysine-forming) (EC 4.1.1.20), encoded by MBE6094950.1 or MBE6095505.1.
- LL-2,6-Diaminopimelate + 2-Oxoglutarate => tetrahydrodipicolinate + H2O + L-Glutamate + H+ in the cytosol. LL-2,6-diaminoheptanedioate:2-oxoglutarate aminotransferase (EC 2.6.1.83), encoded by MBE6095842.1.
- NADP + tetrahydrodipicolinate <=> Dihydrodipicolinate + NADPH + H+ in the cytosol. 2,3,4,5-Tetrahydrodipicolinate:NADP+ oxidoreductase (EC 1.3.1.26), encoded by MBE6095743.1.
- H2O + NADP + tetrahydrodipicolinate <=> (2S,4S)-4-Hydroxy-2,3,4,5-tetrahydrodipicolinate + NADPH + H+ in the cytosol. 2,3,4,5-tetrahydrodipicolinate:NADP+ 4-oxidoreductase, encoded by MBE6095743.1.
- H2O + NAD + tetrahydrodipicolinate <=> NADH + H+ + (2S,4S)-4-Hydroxy-2,3,4,5-tetrahydrodipicolinate in the cytosol. 2,3,4,5-tetrahydrodipicolinate:NAD+ 4-oxidoreductase (EC 1.17.1.8), encoded by MBE6095743.1.
- L-2-Amino-6-oxopimelate => H2O + H+ + tetrahydrodipicolinate in the cytosol. rxn03012 (EC 3.5.99.-), no gene assigned.
- Pyruvate + L-Aspartate4-semialdehyde => H2O + H+ + (2S,4S)-4-Hydroxy-2,3,4,5-tetrahydrodipicolinate in the cytosol. L-aspartate-4-semialdehyde hydro-lyase [adding pyruvate and cyclizing; (2S,4S)-4-hydroxy-2,3,4,5-tetrahydrodipicolinate-forming] (EC 4.3.3.7), no gene assigned.